Methylglyoxal Metabolism in Escherichia coli (genome 562.28395)
Subsystem of BiGGr 562_28395, a genome-scale metabolic model of Escherichia coli (genome 562.28395). It holds 9 reactions and 10 genes.
The model file names no subsystems; reactions are grouped by the subsystem or pathway that their identifiers have in BiGG, VMH, KEGG or MetaCyc, so a group may be only a fragment of its pathway.

reaction | equation | compartment | EC | gene rule | PMID
methylglyoxal synthase | glycerone phosphate(2-) -> methylglyoxal + phosphate | cytosol | 4.2.3.3 | FMGBINNB_00962 | -
lactoylglutathione lyase | glutathionate(1-) + methylglyoxal -> (R)-S-lactoylglutathionate(1-) | cytosol | 4.4.1.5 | FMGBINNB_01652 | -
hydroxyacylglutathione hydrolase | H2O + (R)-S-lactoylglutathionate(1-) -> glutathionate(1-) + hydron + (R)-lactate | cytosol | 3.1.2.6 | FMGBINNB_00207 | -
aldose reductase (methylglyoxal) | hydron + methylglyoxal + NADPH(4-) -> hydroxyacetone + NADP(3-) | cytosol | 1.1.1, 1.1.1.- | FMGBINNB_03011 or FMGBINNB_00202 or FMGBINNB_01784 or FMGBINNB_03002 | -
L-Lactaldehyde:NADP+ 1-oxidoreductase | hydron + methylglyoxal + NADPH(4-) -> (S)-lactaldehyde + NADP(3-) | cytosol | 1.1.1.283, 1.2.1.49 | - | -
D-Lactaldehyde:NAD+ 1-oxidoreductase | hydron + methylglyoxal + NADH(2-) -> (R)-lactaldehyde + NAD(1-) | cytosol | 1.1.1.78, 1.1.1.79 | FMGBINNB_03946 | -
aldose reductase (methylglyoxal) (nadh) | hydron + methylglyoxal + NADH(2-) -> hydroxyacetone + NAD(1-) | cytosol | - | FMGBINNB_01774 | -
glyoxalase III | H2O + methylglyoxal -> hydron + (R)-lactate | cytosol | 4.2.1.130 | FMGBINNB_01966 | -
Aminoacetone:oxygen oxidoreductase(deaminating)(flavin-containing) | ammonioacetone + H2O + dioxygen -> hydrogen peroxide + methylglyoxal + ammonium | cytosol | 1.4.3.21, 1.4.3.4, 1.4.3.6 | - | -

Genes: FMGBINNB_00962, FMGBINNB_01652, FMGBINNB_01966, FMGBINNB_00207, FMGBINNB_03011, FMGBINNB_00202, FMGBINNB_01784, FMGBINNB_03002, FMGBINNB_03946, FMGBINNB_01774